Hyphomicrobium-nitrativorans (paromita98/RECONSTRUCTION-OF-GENOME-SCALE-METABOLIC-MODEL): peptido-conjugates in tissue regeneration biosynthesis
Organism: Hyphomicrobium nitrativorans
12 reactions and 1 gene.

1. glutathione gamma-glutamylaminopeptidase, EC 3.4.19.13
   H2O + GSH -> L-Glutamate + Cys-Gly  (cytosol)
   Genes: NC_022997_1_1577237_1575618

2. leukotriene-C4 hydrolase, EC 2.3.2.2
   H2O + Leukotriene C4 <-> L-Glutamate + LTD4  (cytosol)
   Genes: NC_022997_1_1577237_1575618

3. (5-Glutamyl)-peptide:amino-acid 5-glutamyltransferase, EC 2.3.2.2
   L-Glutamate + L-3-Cyanoalanine <-> H2O + gamma-Glutamyl-beta-cyanoalanine  (cytosol)
   Genes: NC_022997_1_1577237_1575618

4. gamma-glutamyltranspeptidase family protein, EC 2.3.2.2
   H+ + L-Glutamate + L-3-Cyanoalanine -> CO2 + H2O + gamma-Glutamyl-3-aminopropiononitrile  (cytosol)
   Genes: NC_022997_1_1577237_1575618

5. gamma-Glutamyl-beta-aminopropiononitrile amidohydrolase, EC 2.3.2.2
   L-Glutamate + 3-Aminopropiononitrile <-> H2O + gamma-Glutamyl-3-aminopropiononitrile  (cytosol)
   Genes: NC_022997_1_1577237_1575618

6. (5-Glutamyl)-peptide:amino-acid 5-glutamyltransferase, EC 2.3.2.2
   Leukotriene C4 + Amino acid <-> LTD4 + 5-L-Glutamyl amino acid  (cytosol)
   Genes: NC_022997_1_1577237_1575618

7. (5-L-glutamyl)-peptide:amino-acid 5-glutamyltransferase, EC 2.3.2.2
   H+ + (5-L-Glutamyl)-peptide + Amino acid <-> Peptide + 5-L-Glutamyl amino acid  (cytosol)
   Genes: NC_022997_1_1577237_1575618

8. (5-L-glutamyl)-peptide:taurine 5-glutamyltransferase, EC 2.3.2.2
   H+ + Taurine + (5-L-Glutamyl)-peptide <-> 5-Glutamyl-taurine + Peptide  (cytosol)
   Genes: NC_022997_1_1577237_1575618

9. (5-L-glutamyl)-peptide:Se-Methylselenocysteine 5-glutamyltransferase, EC 2.3.2.2
   H+ + (5-L-Glutamyl)-peptide + Se-Methylselenocysteine <-> Peptide + 5-L-Glutamyl-Se-methylselenocysteine  (cytosol)
   Genes: NC_022997_1_1577237_1575618

10. glutathione:L-amino-acid 5-glutamyltransferase, EC 2.3.2.2
   GSH + L-Amino acid <-> Cys-Gly + (5-L-Glutamyl)-L-amino acid  (cytosol)
   Genes: NC_022997_1_1577237_1575618

11. gamma-glutamyltranspeptidase family protein, EC 2.3.2.2
   H2O + R-S-Glutathione -> L-Glutamate + R-S-Alanylglycine  (cytosol)
   Genes: NC_022997_1_1577237_1575618

12. (5-Glutamyl)-peptide:amino-acid 5-glutamyltransferase, EC 2.3.2.2
   H+ + H2O + R-S-Glutathione -> L-Glutamate + R-S-Cysteinylglycine  (cytosol)
   Genes: NC_022997_1_1577237_1575618